Organism: Saccharomyces cerevisiae
Category: Metabolite Pathway / Metabolic

## Steps
1. Hydrogen Ion + Glycerone phosphate + NADPH => NADP + Glycerol 3-phosphate
2. (2E)-Hexadecenoyl-CoA + Glycerol 3-phosphate => Coenzyme A + 1-palmitoylglycerol 3-phosphate; catalysed by Glycerol-3-phosphate O-acyltransferase (GPT2, SCT1)
3. Palmityl-CoA + 1-palmitoylglycerol 3-phosphate => Coenzyme A + PA(12:0/16:0); catalysed by oleoyl-CoA: lysophosphatidate acyltransferase (LOA1, ALE1, TGL4, SLC1, TGL5)
4. Transport: PA(12:0/16:0) [Mitochondrial Outer Membrane] => PA(12:0/16:0) [Inner Membrane]; transporter: Ups1/Mdm35p heterodimer (UPS1, MDM35)
5. Transport: PA(12:0/16:0) [Endoplasmic Reticulum] => PA(12:0/16:0) [Mitochondrial Outer Membrane]; transporter: ERMES COMPLEX (MMM1, MDM12, MDM10, MDM34)
6. PA(12:0/16:0) + Cytidine triphosphate + Hydrogen Ion => CDP-DG(12:0/16:0) + Pyrophosphate; catalysed by Phosphatidate cytidylyltransferase (CDS1, TAM41); EC 2.7.7.41
7. CDP-DG(12:0/16:0) + Glycerol 3-phosphate => Cytidine monophosphate + PGP(16:0/16:0) + Hydrogen Ion; catalysed by CDP-diacylglycerol--glycerol-3-phosphate 3-phosphatidyltransferase (PGS1); EC 2.7.8.5
8. Water + PGP(16:0/16:0) => PG(16:0/16:0) + Phosphate; catalysed by Phosphatidylglycerophosphatase GEP4, mitochondrial (GEP4); EC 3.1.3.27
9. PG(16:0/16:0) + CDP-DG(16:0/20:1(11Z)) => Cytidine monophosphate + Hydrogen Ion + CL(12:0/16:0/16:0/20:1(11Z)); catalysed by Cardiolipin synthase (CMP-forming) (CRD1); EC 2.7.8.41
10. CL(12:0/16:0/16:0/20:1(11Z)) => CL(12:0/16:0/16:0/20:1(11Z)) (the change is not specified)
11. CL(12:0/16:0/16:0/20:1(11Z)) => 1-MLCL(0:0/12:0/16:0/16:0); catalysed by lipase Cldp1 (CENPK1137D_3078)
12. 1-MLCL(0:0/12:0/16:0/16:0) => 2-MLCL(12:0/16:0/16:0/0:0)
13. 2-MLCL(12:0/16:0/16:0/0:0) => 2-MLCL(12:0/16:0/16:0/0:0) (the change is not specified)
14. 2-MLCL(12:0/16:0/16:0/0:0) => CL(12:0/16:0/16:0/20:1(11Z)); catalysed by transacylase Taz1p (CENPK1137D_1833)

## Proteins
Glycerol-3-phosphate O-acyltransferase 2 (GPT2, P36148); Glycerol-3-phosphate O-acyltransferase 1 (SCT1, P32784); acyl-CoA:lyso-phospholipid acyltransferase (ALE1, Q08548); Probable 1-acyl-sn-glycerol-3-phosphate acyltransferase (SLC1, P33333); Lipase 4 (TGL4, P36165); Lysophosphatidic acid:oleoyl-CoA acyltransferase 1 (LOA1, Q06508); Lipase 5 (TGL5, Q12043); CDP-diacylglycerol--glycerol-3-phosphate 3-phosphatidyltransferase (PGS1, P25578); Phosphatidate cytidylyltransferase, mitochondrial (TAM41, P53230); Phosphatidylglycerophosphatase GEP4, mitochondrial (GEP4, P38812); Protein UPS1, mitochondrial (UPS1, Q05776); Mitochondrial distribution and morphology protein 34 (MDM34, P53083); Phosphatidate cytidylyltransferase (CDS1, P38221); Mitochondrial distribution and morphology protein 35 (MDM35, O60200); Maintenance of mitochondrial morphology protein 1 (MMM1, P41800); Mitochondrial distribution and morphology protein 10 (MDM10, P18409); Mitochondrial distribution and morphology protein 12 (MDM12, Q92328); Cardiolipin synthase (CMP-forming) (CRD1, Q07560); lipase Cldp1 (CENPK1137D_3078, N1P9W4); transacylase Taz1p (CENPK1137D_1833, N1NWI7)

## Metabolites
(2E)-Hexadecenoyl-CoA; 1-MLCL(0:0/12:0/16:0/16:0); 1-palmitoylglycerol 3-phosphate; 2-MLCL(12:0/16:0/16:0/0:0); CDP-DG(12:0/16:0); CDP-DG(16:0/20:1(11Z)); CL(12:0/16:0/16:0/20:1(11Z)); Coenzyme A; Cytidine monophosphate; Cytidine triphosphate; Glycerol 3-phosphate; Glycerone phosphate; Hydrogen Ion; NADP; NADPH; PA(12:0/16:0); PG(16:0/16:0); PGP(16:0/16:0); Palmityl-CoA; Phosphate; Pyrophosphate; Water

## Description
The biosynthesis of cardiolipin (CL) begins in the endoplasmic reticulum. Glycerone phosphate interacts with an NADPH resulting in the release of NADP and glycerol 3-phosphate. Glycerol 3-phosphate reacts with glycerol-3-phosphate O-acyltransferase resulting in the release of 1-acyl-sn-glycerol 3-phosphate (lysophosphatidic acid or LysoPA). The resulting compound reacts with an acyl-CoA via lysophosphatidate acyltransferase, resulting in the release of a phosphatidic acid (PA or 1,2-diacyl-sn-glycerol 3-phosphate). Phosphatidic acid is transported to the mitochondrial outer membrane. Once in, it gets transported into the mitochondrial inner membrane. The phosphatidic acid reacts with cytidine triphosphate through a phosphatidate cytidyltransferase resulting in the release of a CDP-diacylglycerol (CDP-DG). The resulting compound reacts with a glycerol 3-phosphate through a CDP-diacylglycerol-glycerol-3-phosphate 3-phosphatidyltransferase resulting in the release of cytidine monophosphate and phosphatidylglycerophosphate (PGP). PGP reacts with phosphatidylglycerophosphatase GEP4 resulting in the release of phosphatidylglycerol (PG). PG reacts with a CDP-DG through a cardiolipin synthase resulting in the release of CL and cytidine monophosphate. Cardiolipin remodelling begins with the removal of an acyl chain to form 1-monolysocardiolipin (1-MLCL) via the lipase Cld1p. This is followed by the enzyme Taz1p transferring an acyl chain from a phospholipid (e.g. phosphatidylcholine) to reform cardiolipin.

## References
PMID 8196651, PMID 7961476, PMID 15210723, PMID 7476212, PMID 8789261, PMID 9169874, PMID 11544256, PMID 8196765, PMID 24374639, PMID 7608137, PMID 1332308, PMID 8972579, PMID 8203164

Pathway: Cardiolipin Biosynthesis CL(12:0/16:0/16:0/20:1(11Z)) (SMP0006361, PW007159)